Nucleotide excision repair - Haloferax volcanii DS2
KEGG pathway hvo03420
Organism: Haloferax volcanii DS2 (Prokaryotes > Archaea > Methanobacteriota > Haloferax)
Derived from the reference map by orthology, which does not show that the pathway is active here.
Class: Genetic Information Processing > Replication and repair

[Genes]
ligN (HVO_3000): DNA ligase (NAD+) [K01972; EC 6.5.1.2]
uvrD (HVO_0415): ATP-dependent DNA helicase UvrD/PcrA/SRS2 [K03657; EC 5.6.2.4]
uvrA (HVO_0393): excinuclease ABC subunit A [K03701]
uvrB (HVO_0029): excinuclease ABC subunit B [K03702]
uvrC (HVO_3006): excinuclease ABC subunit C [K03703]
pcnA (HVO_0175): proliferating cell nuclear antigen [K04802]
rpa2 (HVO_0519): replication factor A1 [K07466]
ligA (HVO_1565): DNA ligase 1 [K10747; EC 6.5.1.1, 6.5.1.6, 6.5.1.7]
rad25d (HVO_1723): DNA excision repair protein ERCC-3 [K10843; EC 5.6.2.4]
rad3b (HVO_0039): DNA excision repair protein ERCC-2 [K10844; EC 5.6.2.3]
rad3a (HVO_1351): DNA excision repair protein ERCC-2 [K10844; EC 5.6.2.3]
